A KEGG organism pathway
Organism: Clostridium perfringens 13 (Prokaryotes > Bacteria > Clostridia > Clostridium)
The steps and any description are KEGG's general ones. This genome's genes are matched to them by orthology.

[Reactions]
* L-Alanine <=> D-Alanine (R00401, EC 5.1.1.1). Catalysed by alanine racemase: CPE0868, CPE1061.
* D-Alanine => D-Alanyl-D-alanine. ATP + 2 D-Alanine <=> ADP + Orthophosphate + D-Alanyl-D-alanine (R01150, EC 6.3.2.4). Catalysed by D-alanine-D-alanine ligase: CPE0819, CPE1315.
* D-Glutamine => D-Glutamate. D-Glutamine + H2O <=> D-Glutamate + Ammonia (R01579, EC 3.5.1.2). Catalysed by glutaminase: CPE0591, CPE1995.
* D-Glutamate => UDP-N-acetylmuramoyl-L-alanyl-D-glutamate. ATP + UDP-N-acetylmuramoyl-L-alanine + D-Glutamate <=> ADP + Orthophosphate + UDP-N-acetylmuramoyl-L-alanyl-D-glutamate (R02783, EC 6.3.2.9). Catalysed by UDP-N-acetylmuramoylalanine--D-glutamate ligase: CPE2459.
* L-Glutamate <=> D-Glutamate (R00260, EC 5.1.1.3). Catalysed by glutamate racemase: CPE2568.
* LL-2,6-Diaminoheptanedioate <=> meso-2,6-Diaminoheptanedioate (R02735, EC 5.1.1.7). Catalysed by diaminopimelate epimerase: CPE1846.
* meso-2,6-Diaminoheptanedioate => L-Lysine. meso-2,6-Diaminoheptanedioate <=> L-Lysine + CO2 (R00451, EC 4.1.1.20). Catalysed by diaminopimelate decarboxylase: CPE0595.

This pathway is D-Amino acid metabolism - Clostridium perfringens 13.
KEGG pathway cpe00470
Class: Metabolism > Metabolism of other amino acids
